AGORA2 Escherichia coli str clone D i2: Inositol phosphate metabolism
Organism: Escherichia coli str clone D i2
3 reactions and 1 gene.

- H2O + 1D-myo-inositol 1-phosphate(2-) → myo-inositol + phosphate in the cytosol. Myo-Inositol 1-Phosphatase (EC 3.1.3.25), encoded by I02_RS14125.
- H2O + 1D-myo-inositol 3-phosphate(2-) → myo-inositol + phosphate in the cytosol. Myo-Inositol 3-Phosphatase (EC 3.1.3.25), encoded by I02_RS14125.
- H2O + 1D-myo-inositol 4-phosphate(2-) → myo-inositol + phosphate in the cytosol. Myo-Inositol 4-Phosphatase (EC 3.1.3.25), encoded by I02_RS14125.